Cardiolipin Biosynthesis CL(i-12:0/i-15:0/a-15:0/a-21:0)[rac] (SMP0401407)

Organism: Homo sapiens
Category: Metabolite Pathway / Metabolic

Description:
Cardiolipin (CL) is an important component of the inner mitochondrial membrane where it constitutes about 20% of the total lipid composition. It is essential for the optimal function of numerous enzymes that are involved in mitochondrial energy metabolism (Wikipedia). Cardiolipin biosynthesis occurs mainly in the mitochondria, but there also exists an alternative synthesis route for CDP-diacylglycerol that takes place in the endoplasmic reticulum. This second route may supplement this pathway. All membrane-localized enzymes are coloured dark green in the image. First, dihydroxyacetone phosphate (or glycerone phosphate) from glycolysis is used by the cytosolic enzyme glycerol-3-phosphate dehydrogenase [NAD(+)] to synthesize sn-glycerol 3-phosphate. Second, the mitochondrial outer membrane enzyme glycerol-3-phosphate acyltransferase esterifies an acyl-group to the sn-1 position of sn-glycerol 3-phosphate to form 1-acyl-sn-glycerol 3-phosphate (lysophosphatidic acid or LPA). Third, the enzyme 1-acyl-sn-glycerol-3-phosphate acyltransferase converts LPA into phosphatidic acid (PA or 1,2-diacyl-sn-glycerol 3-phosphate) by esterifying an acyl-group to the sn-2 position of the glycerol backbone. PA is then transferred to the inner mitochondrial membrane to continue cardiolipin synthesis. Fourth, magnesium-dependent phosphatidate cytidylyltransferase catalyzes the conversion of PA into CDP-diacylglycerol. Fifth, CDP-diacylglycerol--glycerol-3-phosphate 3-phosphatidyltransferase synthesizes phosphatidylglycerophosphate (PGP). Sixth, phosphatidylglycerophosphatase and protein-tyrosine phosphatase dephosphorylates PGP to form phosphatidylglycerol (PG). Last, cardiolipin synthase catalyzes the synthesis of cardiolipin by transferring a phosphatidyl group from a second CDP-diacylglycerol to PG. It requires a divalent metal cation cofactor.

Reactions among these elements:
1. Dihydroxyacetone phosphate + NADH => Glycerol 3-phosphate + NAD; catalyst: Glycerol-3-phosphate dehydrogenase [NAD(+)], cytoplasmic (GPD1)
2. Isododecanoyl-CoA + Glycerol 3-phosphate => Coenzyme A + LysoPA(i-12:0/0:0); catalyst: Glycerol-3-phosphate acyltransferase (GPAM)
3. LysoPA(i-12:0/0:0) + Isopentadecanoyl-CoA => PA(i-12:0/i-15:0) + Coenzyme A; catalyst: 1-Acyl-sn-glycerol-3-phosphate acyltransferase epsilon (AGPAT5)
4. Cytidine triphosphate + PA(i-12:0/i-15:0) => Pyrophosphate + CDP-DG(i-12:0/i-15:0); catalyst: Phosphatidate cytidylyltransferase 2 (CDS2)
5. CDP-DG(i-12:0/i-15:0) + Glycerol 3-phosphate => PGP(i-12:0/i-15:0) + Cytidine monophosphate; catalyst: CDP-diacylglycerol--glycerol-3-phosphate 3-phosphatidyltransferase, mitochondrial (PGS1)

Proteins:
Glycerol-3-phosphate dehydrogenase [NAD(+)], cytoplasmic (GPD1, P21695); 1-Acyl-sn-glycerol-3-phosphate acyltransferase epsilon (AGPAT5, Q9NUQ2); Phosphatidate cytidylyltransferase 2 (CDS2, O95674); CDP-diacylglycerol--glycerol-3-phosphate 3-phosphatidyltransferase, mitochondrial (PGS1, Q32NB8); Phosphatidylglycerophosphatase and protein-tyrosine phosphatase 1 (PTPMT1, Q8WUK0); Cardiolipin synthase (CRLS1, Q9UJA2); Glycerol-3-phosphate acyltransferase

Genes in the diagram:
GPAM

Metabolites:
CDP-DG(a-15:0/a-21:0); CDP-DG(i-12:0/i-15:0); Coenzyme A; Cytidine monophosphate; Cytidine triphosphate; Dihydroxyacetone phosphate; Glycerol 3-phosphate; Hydrogen Ion; Isododecanoyl-CoA; Isopentadecanoyl-CoA; LysoPA(i-12:0/0:0); NAD; NADH; PA(i-12:0/i-15:0); PG(16:0/16:0); PGP(i-12:0/i-15:0); Phosphate; Pyrophosphate; Water

References:
PMID 16678169, PMID 21173190, PMID 22409430, PMID 16460752, PMID 24549054, PMID 7772607, PMID 14702039, PMID 17974005